formaldehyde oxidation I in an organism or community that the file does not name
Subsystem of DP (cumbof/muODE), a genome-scale metabolic model of an organism or community that the file does not name. It holds 4 reactions and 1 gene.

1. D-glucose-6-phosphate aldose-ketose-isomerase, EC 5.3.1.9
   D-glucose-6-phosphate <-> D-fructose-6-phosphate  (cytosol)
   Genes: DS996361_1_34
   KEGG R00771; MetaNetX MNXR106678

2. beta-D-Glucose 6-phosphate ketol-isomerase, EC 5.3.1.9
   beta-D-Glucose 6-phosphate <-> D-fructose-6-phosphate  (cytosol)
   Genes: DS996361_1_34

3. alpha-D-Glucose 6-phosphate ketol-isomerase, EC 5.3.1.9
   D-glucose-6-phosphate <-> beta-D-Glucose 6-phosphate  (cytosol)
   Genes: DS996361_1_34

4. alpha-D-Glucose 6-phosphate ketol-isomerase, EC 5.3.1.9
   6-O-phosphonato-alpha-D-glucopyranose <-> 6-O-phosphonato-beta-D-fructofuranose  (cytosol)
   Genes: DS996361_1_34